# Biosynthesis of unsaturated fatty acids - Endozoicomonas sp. GU-1
KEGG pathway eng01040
Organism: Endozoicomonas sp. GU-1 (Prokaryotes > Bacteria > other Gammaproteobacteria > Endozoicomonas)
Derived from the reference map by orthology, which does not show that the pathway is active here.
Only part of this genome's gene assignments is listed here.
Class: Metabolism > Lipid metabolism

[Reactions]
  Palmitoyl-CoA => Hexadecanoic acid. Palmitoyl-CoA + H2O <=> CoA + Hexadecanoic acid (R01274, EC 3.1.2.2, 3.1.2.20, 3.1.2.-). Catalysed by acyl-CoA thioesterase I: O2T12_22925; acyl-CoA thioesterase II: tesB (O2T12_06375); acyl-CoA thioesterase: yciA (O2T12_16430), O2T12_24480.
